Glutathione metabolism in Streptococcus pneumoniae SP3 BS71
Subsystem of AGORA2 Streptococcus pneumoniae SP3 BS71, a genome-scale metabolic model of Streptococcus pneumoniae SP3 BS71, version 2.01. It holds 5 reactions and 3 genes.

1. Alanyl Aminopeptidase (Cys-Gly) (AMPTASECG), EC 3.4.11.1, 3.4.11.2, 3.4.11.23, 3.4.13.-, 3.4.13.18
   L-cysteinylglycine + H2O -> L-cysteine + Glycine  (cytosol)
   Genes: CGSSP3BS71_RS19450 or CGSSP3BS71_RS13120

2. Gamma-Glutamylcysteine Synthetase (GLUCYS), EC 6.3.2.2
   ATP + L-cysteine + L-glutamate -> ADP + gamma-L-Glutamyl-L-cysteine + H+ + phosphate  (cytosol)

3. Glutathione Synthetase (GTHS), EC 6.3.2.3
   ATP + gamma-L-Glutamyl-L-cysteine + Glycine -> ADP + Reduced glutathione + H+ + phosphate  (cytosol)

4. glutathione disulfide reductase (GTHRD), EC 1.8.1.7
   2 Reduced glutathione + NADP+ <-> Oxidized glutathione + H+ + NADPH  (cytosol)
   Genes: CGSSP3BS71_RS22355

5. Gamma-glutamyltransferase (GGTA), EC 2.3.2.2
   L-cysteinylglycine + L-glutamate -> Reduced glutathione + H2O  (cytosol)